Glycolysis / gluconeogenesis in an organism or community that the file does not name
Subsystem of tarmodel_spmobe4 (hongzhonglu/AlphaGEM), a genome-scale metabolic model of an organism or community that the file does not name. It holds 32 reactions and 51 genes.

- acetaldehyde + H+ + NADH => ethanol + NAD in the mitochondrion. mitochondrial alcohol dehydrogenase (EC 1.1.1.1), encoded by Q09669 or P78870 or O94564 or Q9P6I8 or O42909 or O74822 or Q9P7F4 or Q9C0Y6 or O74540 or P36624 or Q10488 or P00332 or O74489. PMID 12499363.
- acetaldehyde + H2O + NAD => acetate + 2 H+ + NADH in the mitochondrion. aldehyde dehydrogenase (acetylaldehyde, NAD) (EC 1.2.1.5), encoded by Q9URW9 or O59808 or Q9UTM8 or O74766 or O14293. PMID 15256563.
- D-fructose 1-phosphate <=> D-glyceraldehyde + dihydroxyacetone phosphate in the cytosol. D-fructose 1-phosphate D-glyceraldehyde-3-phosphate-lyase (EC 4.1.2.13), encoded by Q09672 or P36580.
- D-fructose 1,6-bisphosphate <=> dihydroxyacetone phosphate + glyceraldehyde 3-phosphate in the cytosol. fructose-bisphosphate aldolase (EC 4.1.2.13), encoded by Q09672 or P36580. PMID 8435847.
- sedoheptulose 1,7-bisphosphate <=> D-erythrose 4-phosphate + dihydroxyacetone phosphate in the cytosol. sedoheptulose 1,7-bisphosphate D-glyceraldehyde-3-phosphate-lyase (EC 4.1.2.13), encoded by Q09672 or P36580.
- dihydroxyacetone phosphate <=> glyceraldehyde 3-phosphate in the cytosol. triose-phosphate isomerase (EC 5.3.1.1), encoded by O14105 or P07669. PMID 6759603.
- glyceraldehyde 3-phosphate + NAD + phosphate <=> 1,3-bisphospho-D-glycerate + H+ + NADH in the cytosol. glyceraldehyde-3-phosphate dehydrogenase (EC 1.2.1.12), encoded by P78780 or O43026 or P78958. PMID 3905788.
- 1,3-bisphospho-D-glycerate <=> 2,3-bisphospho-D-glyceric acid + H+ in the cytosol. diphosphoglyceromutase (EC 5.4.2.11), encoded by U3H041 or O94461 or Q09676 or Q9UT63 or P36623. PMID 6313356.
- 1,3-bisphospho-D-glycerate + ADP <=> 3-phosphonato-D-glycerate(3-) + ATP in the cytosol. phosphoglycerate kinase (EC 2.7.2.3), encoded by O60101. PMID 6347186.
- 3-phosphonato-D-glycerate(3-) <=> 2-phospho-D-glyceric acid in the cytosol. phosphoglycerate mutase (EC 5.4.2.11), encoded by U3H041 or O94461 or Q09676 or Q9UT63 or P36623. PMID 3033435.
- 2-phospho-D-glyceric acid <=> H2O + phosphoenolpyruvate in the cytosol. enolase (EC 4.2.1.11), encoded by Q8NKC2 or P40370. PMID 7520111.
- ADP + H+ + phosphoenolpyruvate => ATP + pyruvate in the cytosol. pyruvate kinase (EC 2.7.1.40), encoded by Q10208. PMID 6185493.
- H+ + pyruvate => acetaldehyde + CO2 in the cytosol. pyruvate decarboxylase (EC 4.1.1.-, 4.1.1.1, 4.1.1.43, 4.1.1.74), encoded by Q9P7P6 or Q92345 or Q9Y7M1 or Q09737 or O42873.
- acetaldehyde + H2O + NADP(+) => acetate + 2 H+ + NADPH in the cytosol. aldehyde dehydrogenase (acetaldehyde, NADP) (EC 1.2.1.4), encoded by Q9URW9 or O59808 or Q9UTM8 or O74766 or O14293. PMID 15256563.
- acetaldehyde + H+ + pyruvate => (R)-acetoin + CO2 in the cytosol. pyruvate decarboxylase (acetoin-forming) (EC 4.1.1.-, 4.1.1.1, 4.1.1.43, 4.1.1.74), encoded by Q9P7P6 or Q92345 or Q9Y7M1 or Q09737 or O42873. PMID 12902239.
- acetaldehyde + H+ + NADH => ethanol + NAD in the cytosol. alcohol dehydrogenase, (acetaldehyde to ethanol) (EC 1.1.1.1), encoded by P78870 or O94564 or Q9P6I8 or O42909 or O74822 or Q9P7F4 or Q9C0Y6 or O74540 or P36624 or Q10488 or P00332 or O74489. PMID 12499363.
- ethanol + NAD => acetaldehyde + H+ + NADH in the cytosol. alcohol dehydrogenase (ethanol to acetaldehyde) (EC 1.1.1.1), encoded by P78870 or O94564 or Q9P6I8 or O42909 or O74822 or Q9P7F4 or Q9C0Y6 or O74540 or P36624 or Q10488 or P00332 or O74489. PMID 12702265.
- acetaldehyde + H2O + NAD => acetate + 2 H+ + NADH in the cytosol. acetaldehyde dehydrogenase (EC 1.2.1.3), encoded by Q9P7K9 or O59808 or Q9UTM8 or O74766 or Q9URW9 or O14293. MetaNetX ID curated (PR #220) | KEGG ID curated (PR #220) | model.S(601,851) curated (PR #222)
- ATP + D-fructose => ADP + D-fructose 6-phosphate + H+ in the cytosol. hexokinase (D-fructose:ATP) (EC 2.7.1.1), encoded by Q09756 or P50521.
- D-glucose 6-phosphate <=> D-fructose 6-phosphate in the cytosol. glucose-6-phosphate isomerase (EC 5.3.1.9), encoded by P78917. PMID 8435847. alternative MetaNetX ID MNXR130328 (PR #220)
- ATP + D-fructose 6-phosphate => ADP + D-fructose 1,6-bisphosphate + H+ in the cytosol. phosphofructokinase (EC 2.7.1.11), encoded by O42938 and O42938. PMID 3007939.
- D-fructose 1,6-bisphosphate + H2O => D-fructose 6-phosphate + phosphate in the cytosol. fructose-bisphosphatase (EC 3.1.3.11), encoded by P09202. alternative MetaNetX ID MNXR144209 (PR #220)
- ATP + D-glucose => ADP + D-glucose 6-phosphate + H+ in the cytosol. hexokinase (D-glucose:ATP) (EC 2.7.1.1, 2.7.1.2), encoded by Q09756 or P50521. PMID 6394965.
- ATP + D-mannose => ADP + D-mannose 6-phosphate + H+ in the cytosol. hexokinase (D-mannose:ATP) (EC 2.7.1.1), encoded by Q09756 or P50521.
- ATP + D-fructose => ADP + H+ + beta-D-Fructose 6-phosphate in the cytosol. ATP:D-fructose 6-phosphotransferase (EC 2.7.1.1), encoded by Q09756 or P50521. added after new annotation (PR #142)
- ATP + beta-D-Glucose => ADP + H+ + beta-D-Glucose 6-phosphate in the cytosol. ATP:beta-D-glucose 6-phosphotransferase (EC 2.7.1.1), encoded by Q09756 or P50521. added after new annotation (PR #142)
- ATP + alpha-D-Glucose => ADP + H+ + alpha-D-Glucose 6-phosphate in the cytosol. ATP:alpha-D-glucose 6-phosphotransferase (EC 2.7.1.1), encoded by Q09756 or P50521. added after new annotation (PR #142)
- ATP + D-Glucosamine => ADP + alpha-D-glucosamine 6-phosphate + H+ in the cytosol. ATP:D-glucosamine 6-phosphotransferase (EC 2.7.1.1), encoded by Q09756 or P50521. added after new annotation (PR #142)
- ATP + beta-D-Fructose => ADP + H+ + beta-D-Fructose 6-phosphate in the cytosol. ATP:D-fructose 6-phosphotransferase (EC 2.7.1.1), encoded by Q09756 or P50521. added after new annotation (PR #142)
- CoA + NAD + pyruvate => acetyl-CoA + CO2 + NADH in the mitochondrion. pyruvate dehydrogenase (EC 1.2.4.1, 1.8.1.4, 2.3.1.12), encoded by Q09171 and O59816 and Q10489 and O00087 and O59816 and O94681 and O00087 and P78965 and Q10489 and Q09171. PMID 8433986.
- ATP + sedoheptulose 7-phosphate => ADP + H+ + sedoheptulose 1,7-bisphosphate in the cytosol. phosphofructokinase (s7p) (EC 2.7.1.11), encoded by O42938 and O42938.
- H2O + sedoheptulose 1,7-bisphosphate => phosphate + sedoheptulose 7-phosphate in the cytosol. sedoheptulose bisphosphatase (EC 3.1.3.37), encoded by O94461 or Q09676 or Q9UT63 or U3H041 or P36623. PMID 21663798, 22672422. model.S(610,855) curated (PR #222)

Genes: P78870, O94564, Q9P6I8, O42909, O74822, Q9P7F4, Q9C0Y6, O74540, P36624, Q10488, P00332, O74489, Q09669, Q9URW9, O59808, Q9UTM8, O74766, O14293, Q09672, P36580, U3H041, O94461, Q09676, Q9UT63, P36623, Q8NKC2, P40370, P09202, P78917, P78780, O43026, P78958, Q09756, P50521, O42938, O60101, Q9P7P6, Q92345, Q9Y7M1, Q09737, O42873, Q10208, O14105, P07669, Q9P7K9, Q09171, O59816, Q10489, O00087, O94681, P78965